Cardiolipin Biosynthesis CL(i-13:0/a-21:0/i-17:0/i-17:0) (SMP0056443, PW057361)

Organism: Homo sapiens
Category: Disease

Summary:
Cardiolipin (CL) is an important component of the inner mitochondrial membrane where it constitutes about 20% of the total lipid composition. It is essential for the optimal function of numerous enzymes that are involved in mitochondrial energy metabolism. (Wikipedia) Cardiolipin biosynthesis occurs mainly in the mitochondria, but there also exists an alternative synthesis route for CDP-diacylglycerol that takes place in the endoplasmic reticulum. This second route may supplement this pathway. All membrane-localized enzymes are coloured dark green in the image. First, dihydroxyacetone phosphate (or glycerone phosphate) from glycolysis is used by the cytosolic enzyme glycerol-3-phosphate dehydrogenase [NAD(+)] to synthesize sn-glycerol 3-phosphate. Second, the mitochondrial outer membrane enzyme glycerol-3-phosphate acyltransferase esterifies an acyl-group to the sn-1 position of sn-glycerol 3-phosphate to form 1-acyl-sn-glycerol 3-phosphate (lysophosphatidic acid or LPA). Third, the enzyme 1-acyl-sn-glycerol-3-phosphate acyltransferase converts LPA into phosphatidic acid (PA or 1,2-diacyl-sn-glycerol 3-phosphate) by esterifying an acyl-group to the sn-2 position of the glycerol backbone. PA is then transferred to the inner mitochondrial membrane to continue cardiolipin synthesis. Fourth, magnesium-dependent phosphatidate cytidylyltransferase catalyzes the conversion of PA into CDP-diacylglycerol. Fifth, CDP-diacylglycerol--glycerol-3-phosphate 3-phosphatidyltransferase synthesizes phosphatidylglycerophosphate (PGP). Sixth, phosphatidylglycerophosphatase and protein-tyrosine phosphatase dephosphorylates PGP to form phosphatidylglycerol (PG). Last, cardiolipin synthase catalyzes the synthesis of cardiolipin by transferring a phosphatidyl group from a second CDP-diacylglycerol to PG. It requires a divalent metal cation cofactor. Newly synthesized cardiolipins undergo remodeling, a process carried out by the enzyme tafazzin. A mutated tafazzin gene disrupts this post-synthetic remodeling and causes Barth syndrome (BTHS), an X-linked human disease (PMID: 16973164). BTHS patients seem to lack acyl specificity and consequently, many potential cardiolipin species can exist (PMID: 16226238).

Proteins:
Phosphatidate cytidylyltransferase 2 (CDS2, O95674); Cardiolipin synthase (CRLS1, Q9UJA2); CDP-diacylglycerol--glycerol-3-phosphate 3-phosphatidyltransferase, mitochondrial (PGS1, Q32NB8); Glycerol-3-phosphate acyltransferase 1, mitochondrial (GPAM, Q9HCL2); Glycerol-3-phosphate dehydrogenase [NAD(+)], cytoplasmic (GPD1, P21695); Phosphatidylglycerophosphatase and protein-tyrosine phosphatase 1 (PTPMT1, Q8WUK0); 1-acyl-sn-glycerol-3-phosphate acyltransferase epsilon (AGPAT5, Q9NUQ2)

Metabolites:
Anteisoheneicosanoyl-CoA; CDP-DG(i-13:0/a-21:0); CDP-DG(i-17:0/i-17:0); CL(i-13:0/a-21:0/i-17:0/i-17:0); Coenzyme A; Cytidine monophosphate; Cytidine triphosphate; Dihydroxyacetone phosphate; Glycerol 3-phosphate; Hydrogen Ion; Isotridecanoyl-CoA; LPA(i-13:0/0:0); NAD; NADH; PA(i-13:0/a-21:0); PG(i-13:0/a-21:0); PGP(i-13:0/a-21:0); Phosphate; Pyrophosphate; Water

Steps:
1. NADH + Dihydroxyacetone phosphate + Hydrogen Ion => NAD + Glycerol 3-phosphate; catalyst: Glycerol-3-phosphate dehydrogenase [NAD(+)], cytoplasmic (GPD1)
2. Isotridecanoyl-CoA + Glycerol 3-phosphate => Coenzyme A + LPA(i-13:0/0:0); catalyst: Glycerol-3-phosphate acyltransferase 1, mitochondrial (GPAM)
3. LPA(i-13:0/0:0) + Anteisoheneicosanoyl-CoA => Coenzyme A + PA(i-13:0/a-21:0); catalyst: 1-acyl-sn-glycerol-3-phosphate acyltransferase epsilon (AGPAT5)
4. Cytidine triphosphate + PA(i-13:0/a-21:0) => Pyrophosphate + CDP-DG(i-13:0/a-21:0); catalyst: Phosphatidate cytidylyltransferase 2 (CDS2); EC 2.7.7.41
5. CDP-DG(i-13:0/a-21:0) + Glycerol 3-phosphate => Cytidine monophosphate + PGP(i-13:0/a-21:0); catalyst: CDP-diacylglycerol--glycerol-3-phosphate 3-phosphatidyltransferase, mitochondrial (PGS1); EC 2.7.8.5
6. PGP(i-13:0/a-21:0) + Water => PG(i-13:0/a-21:0) + Phosphate; catalyst: Phosphatidylglycerophosphatase and protein-tyrosine phosphatase 1 (PTPMT1)
7. CDP-DG(i-17:0/i-17:0) + PG(i-13:0/a-21:0) => Cytidine monophosphate + CL(i-13:0/a-21:0/i-17:0/i-17:0); catalyst: Cardiolipin synthase (CRLS1)

Linked pathways:
Glycolysis via Dihydroxyacetone phosphate

References:
PMID 16678169, PMID 21173190, PMID 22409430, PMID 18238778, PMID 16460752, PMID 24549054, PMID 7772607, PMID 14702039, PMID 17974005